Cardiolipin Biosynthesis CL(i-14:0/16:0/i-18:0/i-24:0) (SMP0235848)

Organism: Homo sapiens
Category: Metabolite Pathway / Metabolic

Reactions among these elements
1. Dihydroxyacetone phosphate + NADH => Glycerol 3-phosphate + NAD; enzyme: Glycerol-3-phosphate dehydrogenase [NAD(+)], cytoplasmic (GPD1)
2. Isotetradecanoyl-CoA + Glycerol 3-phosphate => Coenzyme A + LysoPA(i-14:0/0:0); enzyme: Glycerol-3-phosphate acyltransferase (GPAM)

Proteins
Glycerol-3-phosphate dehydrogenase [NAD(+)], cytoplasmic (GPD1, P21695); 1-Acyl-sn-glycerol-3-phosphate acyltransferase epsilon (AGPAT5, Q9NUQ2); Phosphatidate cytidylyltransferase 2 (CDS2, O95674); CDP-diacylglycerol--glycerol-3-phosphate 3-phosphatidyltransferase, mitochondrial (PGS1, Q32NB8); Phosphatidylglycerophosphatase and protein-tyrosine phosphatase 1 (PTPMT1, Q8WUK0); Cardiolipin synthase (CRLS1, Q9UJA2); Glycerol-3-phosphate acyltransferase

Genes in the diagram
GPAM

Metabolites
CDP-DG(i-18:0/i-24:0); Coenzyme A; Cytidine monophosphate; Cytidine triphosphate; Dihydroxyacetone phosphate; Glycerol 3-phosphate; Hydrogen Ion; Isotetradecanoyl-CoA; LysoPA(i-14:0/0:0); NAD; NADH; PG(16:0/16:0); Phosphate; Pyrophosphate; Water

Description
Cardiolipin (CL) is an important component of the inner mitochondrial membrane where it constitutes about 20% of the total lipid composition. It is essential for the optimal function of numerous enzymes that are involved in mitochondrial energy metabolism (Wikipedia). Cardiolipin biosynthesis occurs mainly in the mitochondria, but there also exists an alternative synthesis route for CDP-diacylglycerol that takes place in the endoplasmic reticulum. This second route may supplement this pathway. All membrane-localized enzymes are coloured dark green in the image. First, dihydroxyacetone phosphate (or glycerone phosphate) from glycolysis is used by the cytosolic enzyme glycerol-3-phosphate dehydrogenase [NAD(+)] to synthesize sn-glycerol 3-phosphate. Second, the mitochondrial outer membrane enzyme glycerol-3-phosphate acyltransferase esterifies an acyl-group to the sn-1 position of sn-glycerol 3-phosphate to form 1-acyl-sn-glycerol 3-phosphate (lysophosphatidic acid or LPA). Third, the enzyme 1-acyl-sn-glycerol-3-phosphate acyltransferase converts LPA into phosphatidic acid (PA or 1,2-diacyl-sn-glycerol 3-phosphate) by esterifying an acyl-group to the sn-2 position of the glycerol backbone. PA is then transferred to the inner mitochondrial membrane to continue cardiolipin synthesis. Fourth, magnesium-dependent phosphatidate cytidylyltransferase catalyzes the conversion of PA into CDP-diacylglycerol. Fifth, CDP-diacylglycerol--glycerol-3-phosphate 3-phosphatidyltransferase synthesizes phosphatidylglycerophosphate (PGP). Sixth, phosphatidylglycerophosphatase and protein-tyrosine phosphatase dephosphorylates PGP to form phosphatidylglycerol (PG). Last, cardiolipin synthase catalyzes the synthesis of cardiolipin by transferring a phosphatidyl group from a second CDP-diacylglycerol to PG. It requires a divalent metal cation cofactor.

References
PMID 16678169, PMID 21173190, PMID 22409430, PMID 16460752, PMID 24549054, PMID 7772607, PMID 14702039, PMID 17974005